GFM_TBhypometabat680_SEED_model (celawson87/reverseEcology): Transport
Organism: an organism or community that the file does not name
65 reactions and 64 genes.
The model file names no subsystems; reactions are grouped by the subsystem or pathway that their identifiers have in BiGG, VMH, KEGG or MetaCyc, so a group may be only a fragment of its pathway.

1. Dipeptide transport via ABC system (met-ala), EC 3.A.1.5.-
   ATP [cytosol_0] + H2O [cytosol_0] + met-L-ala-L [extracellular_0] => H+ [cytosol_0] + Phosphate [cytosol_0] + ADP [cytosol_0] + met-L-ala-L [cytosol_0]
   Genes: kb|g.234918.CDS.683 or (kb|g.234918.CDS.578 or kb|g.234918.CDS.679)

2. L-Valine-ABC transport, EC 3.6.3.22
   ATP [cytosol_0] + H2O [cytosol_0] + L-Valine [extracellular_0] => H+ [cytosol_0] + Phosphate [cytosol_0] + ADP [cytosol_0] + L-Valine [cytosol_0]
   Genes: (kb|g.234918.CDS.531 or kb|g.234918.CDS.741) or (kb|g.234918.CDS.739 or kb|g.234918.CDS.1222 or kb|g.234918.CDS.835) or (kb|g.234918.CDS.836 or kb|g.234918.CDS.530) or (kb|g.234918.CDS.740 or kb|g.234918.CDS.834 or kb|g.234918.CDS.1221)

3. Dipeptide transport via ABC system (ala-leu), EC 3.6.3.23, 3.A.1.5.-
   ATP [cytosol_0] + H2O [cytosol_0] + Ala-Leu [extracellular_0] => H+ [cytosol_0] + Phosphate [cytosol_0] + ADP [cytosol_0] + Ala-Leu [cytosol_0]
   Genes: kb|g.234918.CDS.683 or (kb|g.234918.CDS.578 or kb|g.234918.CDS.679)

4. Gly-Cys ABC transporters, EC 3.A.1.5.-
   ATP [cytosol_0] + Gly-Cys [extracellular_0] + H2O [cytosol_0] => Gly-Cys [cytosol_0] + Phosphate [cytosol_0] + ADP [cytosol_0]
   Genes: kb|g.234918.CDS.683 or (kb|g.234918.CDS.578 or kb|g.234918.CDS.679)

5. NAD(P) transhydrogenase, EC 1.6.1.1
   2 H+ [extracellular_0] + NADP [cytosol_0] + NADH [cytosol_0] <=> 2 H+ [cytosol_0] + NAD [cytosol_0] + NADPH [cytosol_0]
   Genes: kb|g.234918.CDS.339 and (kb|g.234918.CDS.340 or kb|g.234918.CDS.341)

6. Vitamin ABC transport
   ATP [cytosol_0] + H2O [cytosol_0] + Vitamin B12 [extracellular_0] => H+ [cytosol_0] + Phosphate [cytosol_0] + Vitamin B12 [cytosol_0] + ADP [cytosol_0]
   Genes: unknown genes and kb|g.234918.CDS.638

7. Orthophosphate-ABC transport, EC 3.6.3.27, 3.A.1.7.-, 7.3.2.1
   ATP [cytosol_0] + H2O [cytosol_0] + Phosphate [extracellular_0] <=> H+ [cytosol_0] + 2 Phosphate [cytosol_0] + ADP [cytosol_0]
   Genes: kb|g.234918.CDS.873 and kb|g.234918.CDS.875 and kb|g.234918.CDS.874 and kb|g.234918.CDS.872

8. cytochrome oxidase bd (menaquinol-8: 2 protons)
   2 H+ [cytosol_0] + 0.5 O2 [cytosol_0] + Menaquinol 8 [cytosol_0] => 2 H+ [extracellular_0] + H2O [cytosol_0] + Menaquinone 8 [cytosol_0]
   Genes: kb|g.234918.CDS.993 or kb|g.234918.CDS.994 or (kb|g.234918.CDS.140 or kb|g.234918.CDS.615) or kb|g.234918.CDS.614

9. Gly-Try ABC transporters, EC 3.A.1.5.-
   ATP [cytosol_0] + H2O [cytosol_0] + Gly-Tyr [extracellular_0] => Phosphate [cytosol_0] + ADP [cytosol_0] + Gly-Tyr [cytosol_0]
   Genes: kb|g.234918.CDS.683 or (kb|g.234918.CDS.578 or kb|g.234918.CDS.679)

10. Sulfate-ABC transport, EC 3.6.3.25
   ATP [cytosol_0] + Sulfate [extracellular_0] + H2O [cytosol_0] => H+ [cytosol_0] + Sulfate [cytosol_0] + Phosphate [cytosol_0] + ADP [cytosol_0]
   Genes: unknown gene and kb|g.234918.CDS.471 and unknown genes

11. sulfate transport in via proton symport, EC 2.A.53.-.-
   H+ [extracellular_0] + Sulfate [extracellular_0] <=> H+ [cytosol_0] + Sulfate [cytosol_0]
   Genes: unknown gene

12. NADH dehydrogenase (ubiquinone-8 & 3.5 protons), EC 1.6.5.3
   4.5 H+ [cytosol_0] + Ubiquinone-8 [cytosol_0] + NADH [cytosol_0] <=> 3.5 H+ [extracellular_0] + Ubiquinol-8 [cytosol_0] + NAD [cytosol_0]
   Genes: kb|g.234918.CDS.7 and kb|g.234918.CDS.8 and kb|g.234918.CDS.6 and kb|g.234918.CDS.10 and kb|g.234918.CDS.1 and kb|g.234918.CDS.4 and kb|g.234918.CDS.235 and kb|g.234918.CDS.5 and kb|g.234918.CDS.9 and kb|g.234918.CDS.2 and kb|g.234918.CDS.3 and kb|g.234918.CDS.234 and unknown gene and kb|g.234918.CDS.237

13. Spermidine-ABC transport, EC 3.6.3.31
   ATP [cytosol_0] + H2O [cytosol_0] + Spermidine [extracellular_0] => H+ [cytosol_0] + Phosphate [cytosol_0] + Spermidine [cytosol_0] + ADP [cytosol_0]
   Genes: unknown genes and kb|g.234918.CDS.525

14. sn-Glycerol ABC transport, EC 3.6.3.20, 7.6.2.j
   ATP [cytosol_0] + Glycerol-3-phosphate [extracellular_0] + H2O [cytosol_0] => H+ [cytosol_0] + Glycerol-3-phosphate [cytosol_0] + Phosphate [cytosol_0] + ADP [cytosol_0]
   Genes: kb|g.234918.CDS.35

15. potassium transport out via proton antiport, EC 2.A.37.-.-
   H+ [extracellular_0] + K+ [cytosol_0] <=> H+ [cytosol_0] + K+ [extracellular_0]
   Genes: kb|g.234918.CDS.1256 or kb|g.234918.CDS.1255

16. Dipeptide transport via ABC system (cgly), EC 3.6.3.23, 3.A.1.5.-
   ATP [cytosol_0] + H2O [cytosol_0] + Cys-Gly [extracellular_0] => H+ [cytosol_0] + Phosphate [cytosol_0] + ADP [cytosol_0] + Cys-Gly [cytosol_0]
   Genes: kb|g.234918.CDS.683 or (kb|g.234918.CDS.578 or kb|g.234918.CDS.679)

17. Dipeptide transport via ABC system (ala-glu), EC 3.A.1.5.-
   ATP [cytosol_0] + H2O [cytosol_0] + ala-L-glu-L [extracellular_0] => H+ [cytosol_0] + Phosphate [cytosol_0] + ADP [cytosol_0] + ala-L-glu-L [cytosol_0]
   Genes: kb|g.234918.CDS.683 or (kb|g.234918.CDS.578 or kb|g.234918.CDS.679)

18. Butyro-betaine ABC transport
   ATP [cytosol_0] + H2O [cytosol_0] + Butyro-betaine [extracellular_0] => H+ [cytosol_0] + Phosphate [cytosol_0] + Butyro-betaine [cytosol_0] + ADP [cytosol_0]
   Genes: unknown genes and kb|g.234918.CDS.728

19. Dipeptide transport via ABC system (gly-asp), EC 3.6.3.23
   gly-asp-L [extracellular_0] + ATP [cytosol_0] + H2O [cytosol_0] => H+ [cytosol_0] + gly-asp-L [cytosol_0] + Phosphate [cytosol_0] + ADP [cytosol_0]
   Genes: kb|g.234918.CDS.683 or (kb|g.234918.CDS.578 or kb|g.234918.CDS.679)

20. cytochrome oxidase bo3 (ubiquinol-8: 2.5 protons)
   2.5 H+ [cytosol_0] + Ubiquinol-8 [cytosol_0] + 0.5 O2 [cytosol_0] => 2.5 H+ [extracellular_0] + H2O [cytosol_0] + Ubiquinone-8 [cytosol_0]
   Genes: unknown genes and kb|g.234918.CDS.614 and (kb|g.234918.CDS.140 or kb|g.234918.CDS.615) and unknown gene) or (kb|g.234918.CDS.993 and kb|g.234918.CDS.994) or (unknown gene and kb|g.234918.CDS.995 and unknown genes

21. cytochrome-c oxidase (H+/e- = 2), EC 1.9.3.1
   6 H+ [cytosol_0] + 2 Cytochrome c2+ [cytosol_0] + 0.5 O2 [cytosol_0] <=> 4 H+ [extracellular_0] + H2O [cytosol_0] + 2 Cytochrome c3+ [cytosol_0]
   Genes: unknown gene and kb|g.234918.CDS.612 and (kb|g.234918.CDS.618 or kb|g.234918.CDS.1137) and (kb|g.234918.CDS.646 or kb|g.234918.CDS.619)

22. Thiosulfate-ABC transport, EC 3.6.3.25, 7.3.2.d
   ATP [cytosol_0] + H2O [cytosol_0] + H2S2O3 [extracellular_0] => H+ [cytosol_0] + Phosphate [cytosol_0] + H2S2O3 [cytosol_0] + ADP [cytosol_0]
   Genes: kb|g.234918.CDS.471

23. Dipeptide transport via ABC system (ala-his), EC 3.6.3.23, 3.A.1.5.-
   ATP [cytosol_0] + H2O [cytosol_0] + Ala-His [extracellular_0] => H+ [cytosol_0] + Phosphate [cytosol_0] + Ala-His [cytosol_0] + ADP [cytosol_0]
   Genes: kb|g.234918.CDS.683 or (kb|g.234918.CDS.578 or kb|g.234918.CDS.679)

24. Gly-Leu ABC transporters, EC 3.A.1.5.-
   ATP [cytosol_0] + Gly-Leu [extracellular_0] + H2O [cytosol_0] => Gly-Leu [cytosol_0] + Phosphate [cytosol_0] + ADP [cytosol_0]
   Genes: kb|g.234918.CDS.683 or (kb|g.234918.CDS.578 or kb|g.234918.CDS.679)

25. Dipeptide transport via ABC system (ala-asp), EC 3.6.3.23, 3.A.1.5.-
   ATP [cytosol_0] + H2O [cytosol_0] + ala-L-asp-L [extracellular_0] => H+ [cytosol_0] + Phosphate [cytosol_0] + ADP [cytosol_0] + ala-L-asp-L [cytosol_0]
   Genes: kb|g.234918.CDS.683 or (kb|g.234918.CDS.578 or kb|g.234918.CDS.679)

26. maltohexaose transport via ABC system
   ATP [cytosol_0] + H2O [cytosol_0] + Maltohexaose [extracellular_0] => H+ [cytosol_0] + Phosphate [cytosol_0] + Maltohexaose [cytosol_0] + ADP [cytosol_0]
   Genes: kb|g.234918.CDS.854 or kb|g.234918.CDS.855

27. L-Proline-ABC transport, EC 3.6.3.22
   ATP [cytosol_0] + H2O [cytosol_0] + L-Proline [extracellular_0] => H+ [cytosol_0] + Phosphate [cytosol_0] + L-Proline [cytosol_0] + ADP [cytosol_0]
   Genes: kb|g.234918.CDS.729

28. Dipeptide transport via ABC system (ala-gln), EC 3.6.3.23, 3.A.1.5.-
   ATP [cytosol_0] + H2O [cytosol_0] + Ala-Gln [extracellular_0] => H+ [cytosol_0] + Phosphate [cytosol_0] + ADP [cytosol_0] + Ala-Gln [cytosol_0]
   Genes: kb|g.234918.CDS.683 or (kb|g.234918.CDS.578 or kb|g.234918.CDS.679)

29. L-Isoleucine-ABC transport, EC 3.6.3.22
   ATP [cytosol_0] + H2O [cytosol_0] + L-Isoleucine [extracellular_0] => H+ [cytosol_0] + Phosphate [cytosol_0] + ADP [cytosol_0] + L-Isoleucine [cytosol_0]
   Genes: (kb|g.234918.CDS.531 or kb|g.234918.CDS.741) or (kb|g.234918.CDS.739 or kb|g.234918.CDS.1222 or kb|g.234918.CDS.835) or (kb|g.234918.CDS.740 or kb|g.234918.CDS.834 or kb|g.234918.CDS.1221) or (kb|g.234918.CDS.836 or kb|g.234918.CDS.530)

30. Ammonia transport via diffusion
   NH3 [extracellular_0] <=> NH3 [cytosol_0]
   Genes: kb|g.234918.CDS.249 or kb|g.234918.CDS.1270

31. Betaine-ABC transport, EC 3.A.1.12.-
   ATP [cytosol_0] + BET [extracellular_0] + H2O [cytosol_0] => H+ [cytosol_0] + BET [cytosol_0] + Phosphate [cytosol_0] + ADP [cytosol_0]
   Genes: kb|g.234918.CDS.729 or unknown genes and kb|g.234918.CDS.728)

32. L-Leucine-ABC transport, EC 3.6.3.22
   ATP [cytosol_0] + H2O [cytosol_0] + L-Leucine [extracellular_0] => H+ [cytosol_0] + Phosphate [cytosol_0] + ADP [cytosol_0] + L-Leucine [cytosol_0]
   Genes: (kb|g.234918.CDS.531 or kb|g.234918.CDS.741) or (kb|g.234918.CDS.739 or kb|g.234918.CDS.1222 or kb|g.234918.CDS.835) or (kb|g.234918.CDS.740 or kb|g.234918.CDS.834 or kb|g.234918.CDS.1221) or (kb|g.234918.CDS.836 or kb|g.234918.CDS.530)

33. Hypoxanthine ion-coupled transport
   HYXN [extracellular_0] + H+ [extracellular_0] <=> HYXN [cytosol_0] + H+ [cytosol_0]
   Genes: kb|g.234918.CDS.1143

34. iron (II) transport via ABC system
   ATP [cytosol_0] + H2O [cytosol_0] + Fe2+ [extracellular_0] => H+ [cytosol_0] + Phosphate [cytosol_0] + Fe2+ [cytosol_0] + ADP [cytosol_0]
   Genes: unknown gene

35. chlorideion transport out via diffusion
   Cl- [extracellular_0] <=> Cl- [cytosol_0]
   Genes: unknown gene

36. Biotin ABC transporter
   ATP [cytosol_0] + H2O [cytosol_0] + BIOT [extracellular_0] => H+ [cytosol_0] + Phosphate [cytosol_0] + BIOT [cytosol_0] + ADP [cytosol_0]
   Genes: kb|g.234918.CDS.1084

37. Dipeptide transport via ABC system (gly-glu)
   ATP [cytosol_0] + H2O [cytosol_0] + gly-glu-L [extracellular_0] => H+ [cytosol_0] + Phosphate [cytosol_0] + gly-glu-L [cytosol_0] + ADP [cytosol_0]
   Genes: kb|g.234918.CDS.683 or (kb|g.234918.CDS.578 or kb|g.234918.CDS.679)

38. manganese transport in via proton symport, EC 2.A.55.-.-
   H+ [extracellular_0] + Mn2+ [extracellular_0] => H+ [cytosol_0] + Mn2+ [cytosol_0]
   Genes: kb|g.234918.CDS.59

39. Crotono-betaine ABC transport
   ATP [cytosol_0] + H2O [cytosol_0] + crotonobetaine [extracellular_0] => H+ [cytosol_0] + Phosphate [cytosol_0] + ADP [cytosol_0] + crotonobetaine [cytosol_0]
   Genes: unknown genes and kb|g.234918.CDS.728

40. Dipeptide transport via ABC system (gly-gln), EC 3.6.3.23, 3.A.1.5.-
   ATP [cytosol_0] + H2O [cytosol_0] + Gly-Gln [extracellular_0] => H+ [cytosol_0] + Phosphate [cytosol_0] + ADP [cytosol_0] + Gly-Gln [cytosol_0]
   Genes: kb|g.234918.CDS.683 or (kb|g.234918.CDS.578 or kb|g.234918.CDS.679)

41. Dipeptide transport via ABC system (gly-asn), EC 3.A.1.5.-
   gly-asn-L [extracellular_0] + ATP [cytosol_0] + H2O [cytosol_0] => H+ [cytosol_0] + gly-asn-L [cytosol_0] + Phosphate [cytosol_0] + ADP [cytosol_0]
   Genes: kb|g.234918.CDS.683 or (kb|g.234918.CDS.578 or kb|g.234918.CDS.679)

42. Maltotriose transport via ABC system, EC 3.6.3.18
   ATP [cytosol_0] + H2O [cytosol_0] + Amylotriose [extracellular_0] => H+ [cytosol_0] + Phosphate [cytosol_0] + ADP [cytosol_0] + Amylotriose [cytosol_0]
   Genes: kb|g.234918.CDS.855 and kb|g.234918.CDS.854 and unknown genes

43. cytosine transport in via proton symport
   Cytosine [extracellular_0] + H+ [extracellular_0] <=> Cytosine [cytosol_0] + H+ [cytosol_0]
   Genes: kb|g.234918.CDS.478

44. arsenobetaine transport in via ABC system
   ARSENOBETAINE [extracellular_0] + ATP [cytosol_0] + H2O [cytosol_0] => H+ [cytosol_0] + ARSENOBETAINE [cytosol_0] + Phosphate [cytosol_0] + ADP [cytosol_0]
   Genes: unknown genes and kb|g.234918.CDS.728

45. Nickel-ABC transport, EC 3.6.3.24, 7.2.2.i
   Ni2+ [extracellular_0] + ATP [cytosol_0] + H2O [cytosol_0] => Ni2+ [cytosol_0] + H+ [cytosol_0] + Phosphate [cytosol_0] + ADP [cytosol_0]
   Genes: kb|g.234918.CDS.1235

46. Dipeptide transport via ABC system (ala-gly), EC 3.6.3.23, 3.A.1.5.-
   ATP [cytosol_0] + H2O [cytosol_0] + L-alanylglycine [extracellular_0] => H+ [cytosol_0] + Phosphate [cytosol_0] + L-alanylglycine [cytosol_0] + ADP [cytosol_0]
   Genes: kb|g.234918.CDS.683 or (kb|g.234918.CDS.578 or kb|g.234918.CDS.679)

47. Cob(1)alamin transport via ABC system, EC 3.6.3.33
   ATP [cytosol_0] + H2O [cytosol_0] + Cbl [extracellular_0] => H+ [cytosol_0] + Phosphate [cytosol_0] + Cbl [cytosol_0] + ADP [cytosol_0]
   Genes: unknown genes and kb|g.234918.CDS.638

48. Thiamine transport in via proton symport
   H+ [extracellular_0] + Thiamin [extracellular_0] <=> H+ [cytosol_0] + Thiamin [cytosol_0]
   Genes: kb|g.234918.CDS.478

49. Dipeptide transport via ABC system (gly-met), EC 3.6.3.23, 3.A.1.5.-
   ATP [cytosol_0] + Gly-Met [extracellular_0] + H2O [cytosol_0] => H+ [cytosol_0] + Gly-Met [cytosol_0] + Phosphate [cytosol_0] + ADP [cytosol_0]
   Genes: kb|g.234918.CDS.683 or (kb|g.234918.CDS.578 or kb|g.234918.CDS.679)

50. Uracil ion-coupled transport, EC 2.A.40.-.-
   Uracil [extracellular_0] + H+ [extracellular_0] <=> Uracil [cytosol_0] + H+ [cytosol_0]
   Genes: kb|g.234918.CDS.478

51. D-Xylose-ABC transport
   Xylose [extracellular_0] + ATP [cytosol_0] + H2O [cytosol_0] => Xylose [cytosol_0] + H+ [cytosol_0] + Phosphate [cytosol_0] + ADP [cytosol_0]
   Genes: kb|g.234918.CDS.697 and kb|g.234918.CDS.698 and kb|g.234918.CDS.696

52. Maltose-ABC transport, EC 3.6.3.18, 3.6.3.19, 3.A.1.1.-
   ATP [cytosol_0] + Maltose [extracellular_0] + H2O [cytosol_0] => H+ [cytosol_0] + Maltose [cytosol_0] + Phosphate [cytosol_0] + ADP [cytosol_0]
   Genes: kb|g.234918.CDS.855 and kb|g.234918.CDS.854 and unknown gene

53. Gly-Phe ABC transporters, EC 3.A.1.5.-
   Gly-Phe [extracellular_0] + ATP [cytosol_0] + H2O [cytosol_0] => Gly-Phe [cytosol_0] + Phosphate [cytosol_0] + ADP [cytosol_0]
   Genes: kb|g.234918.CDS.683 or (kb|g.234918.CDS.578 or kb|g.234918.CDS.679)

54. Urea transport via facilitate diffusion
   Urea [extracellular_0] <=> Urea [cytosol_0]
   Genes: unknown gene

55. Putrescine-ABC transport, EC 3.6.3.31
   Putrescine [extracellular_0] + ATP [cytosol_0] + H2O [cytosol_0] => H+ [cytosol_0] + Putrescine [cytosol_0] + Phosphate [cytosol_0] + ADP [cytosol_0]
   Genes: unknown genes and kb|g.234918.CDS.525

56. Cobalamin uptake in via ABC transport, EC 3.6.3.33
   ATP [cytosol_0] + H2O [cytosol_0] + Vitamin B12r [extracellular_0] => H+ [cytosol_0] + Phosphate [cytosol_0] + Vitamin B12r [cytosol_0] + ADP [cytosol_0]
   Genes: unknown genes and kb|g.234918.CDS.638

57. Dipeptide transport via ABC system (ala-thr), EC 3.A.1.5.-
   ATP [cytosol_0] + H2O [cytosol_0] + ala-L-Thr-L [extracellular_0] => H+ [cytosol_0] + Phosphate [cytosol_0] + ala-L-Thr-L [cytosol_0] + ADP [cytosol_0]
   Genes: kb|g.234918.CDS.683 or (kb|g.234918.CDS.578 or kb|g.234918.CDS.679)

58. Dipeptide transport via ABC system (gly-pro-L), EC 3.A.1.5.-
   ATP [cytosol_0] + gly-pro-L [extracellular_0] + H2O [cytosol_0] => H+ [cytosol_0] + gly-pro-L [cytosol_0] + Phosphate [cytosol_0] + ADP [cytosol_0]
   Genes: kb|g.234918.CDS.683 or (kb|g.234918.CDS.578 or kb|g.234918.CDS.679)

59. allantoin transport in via proton symport
   Allantoin [extracellular_0] + H+ [extracellular_0] <=> Allantoin [cytosol_0] + H+ [cytosol_0]
   Genes: kb|g.234918.CDS.478

60. hydrogenase (ubiquinone-8: 2 protons), EC 1.18.99.1
   2 H+ [cytosol_0] + Ubiquinone-8 [cytosol_0] + H2 [cytosol_0] => 2 H+ [extracellular_0] + Ubiquinol-8 [cytosol_0]
   Genes: kb|g.234918.CDS.993 and unknown genes

61. magnesium transport via ABC system, EC 3.6.3.2, 7.2.2.m
   ATP [cytosol_0] + H2O [cytosol_0] + Mg [extracellular_0] => H+ [cytosol_0] + Phosphate [cytosol_0] + ADP [cytosol_0] + Mg [cytosol_0]
   Genes: unknown gene

62. Fe3+-ABC transport, EC 3.6.3.30, 7.2.2.e
   fe3 [extracellular_0] + ATP [cytosol_0] + H2O [cytosol_0] => fe3 [cytosol_0] + H+ [cytosol_0] + Phosphate [cytosol_0] + ADP [cytosol_0]
   Genes: unknown gene

63. H2Ot5
   H2O [cytosol_0] => H2O [extracellular_0]
   Genes: unknown gene

64. CO2 transport via diffusion
   CO2 [extracellular_0] <=> CO2 [cytosol_0]
   Genes: unknown gene

65. O2 transport via diffusion
   O2 [extracellular_0] <=> O2 [cytosol_0]
   Genes: unknown gene